One subsystem of 16bestgem Phytophthora infestans, a genome-scale metabolic model of Phytophthora infestans: 3 reactions and 7 genes.

- protoheme + 2 H+ <=> protoporphyrin IX + Fe2+ in the cytosol. Protoporphyrin ferro-lyase, encoded by (PITG_14808T0) or (PITG_09698T0).
- uroporphyrinogen-III + 4 H+ => coproporphyrinogen III + 4 CO2 in the cytosol. Uroporphyrinogen-III carboxy-lyase, encoded by (PITG_12933T0 and PITG_12930T0) or (PITG_00566T0).
- coproporphyrinogen III + dioxygen + 2 H+ => protoporphyrinogen IX + 2 CO2 + 2 H2O in the cytosol. Coproporphyrinogen:oxygen oxidoreductase(decarboxylating), encoded by PITG_18296T0 and PITG_18298T0.

Genes: PITG_14808T0, PITG_09698T0, PITG_18296T0, PITG_18298T0, PITG_12933T0, PITG_12930T0, PITG_00566T0

Subsystem: heme b biosynthesis V (aerobic)